A KEGG organism pathway
Organism: Brucella sp. BO3 (Prokaryotes > Bacteria > Alphaproteobacteria > Brucella)
Projected from a reference pathway through KEGG orthologs, so not all of it need apply to this organism.
Only part of this genome's gene assignments is listed here.

Reactions
* gamma-L-Glutamyl-L-cysteine => Glutathione. ATP + gamma-L-Glutamyl-L-cysteine + Glycine <=> ADP + Orthophosphate + Glutathione (R00497, EC 6.3.2.3). Catalysed by glutathione synthase: gshB (GRI33_10385).
* NADPH + Glutathione disulfide => NADP+ + Glutathione. 2 Glutathione + NADP+ <=> Glutathione disulfide + NADPH + H+ (R00115, EC 1.8.1.7). Catalysed by glutathione reductase (NADPH): gor (GRI33_04855).
* Cys-Gly => Glycine + L-Cysteine. Cys-Gly + H2O <=> L-Cysteine + Glycine (R00899, EC 3.4.11.1, 3.4.11.2). Catalysed by leucyl aminopeptidase: GRI33_03195; aminopeptidase N: pepN (GRI33_02890).
* R-S-Cysteinylglycine => S-Substituted L-cysteine + Glycine. R-S-Cysteinylglycine + H2O <=> S-Substituted L-cysteine + Glycine (R04951, EC 3.4.11.1, 3.4.11.2). Catalysed by leucyl aminopeptidase: GRI33_03195; aminopeptidase N: pepN.
* NADP+ => NADPH. 6-Phospho-D-gluconate + NADP+ <=> D-Ribulose 5-phosphate + CO2 + NADPH + H+ (R01528, EC 1.1.1.44). Catalysed by 6-phosphogluconate dehydrogenase: gndA (GRI33_11125).
* NADP+ => NADPH. beta-D-Glucose 6-phosphate + NADP+ <=> D-Glucono-1,5-lactone 6-phosphate + NADPH + H+ (R02736, EC 1.1.1.363, 1.1.1.49). Catalysed by glucose-6-phosphate 1-dehydrogenase: zwf (GRI33_13435).

The pathway described above: Glutathione metabolism - Brucella sp. BO3
KEGG pathway brub00480
Class: Metabolism > Metabolism of other amino acids
